One subsystem of 2702.476 (emmamglass/bacterialvaginosis_interactions), a genome-scale metabolic model of Gardnerella vaginalis: 5 reactions and 8 genes.
The model file names no subsystems; reactions are grouped by the subsystem or pathway that their identifiers have in BiGG, VMH, KEGG or MetaCyc, so a group may be only a fragment of its pathway.
Identifiers like gvg:HMPREF0421_21097 are KEGG genes, often of other species, which seem to stand in for this genome's matching genes.

reaction | equation | compartment | EC | gene rule | PMID
UDPglucose:alpha-D-galactose-1-phosphate uridylyltransferase | UDP-glucose + D-Galactose 1-phosphate <-> UDP-galactose + Glucose-1-phosphate | cytosol | 2.7.7.12 | gvg:HMPREF0421_21097 | -
4-epimerase | UDP-glucose <-> UDP-galactose | cytosol | 5.1.3.2 | gva:HMPREF0424_1119 or con:TQ29_09885 | -
UDP-D-galactopyranose furanomutase | UDP-galactose <-> UDP-D-galacto-1,4-furanose | cytosol | 5.4.99.9 | gvg:HMPREF0421_20414 or lacy:A4V08_23345 | -
Sucrose Alpha-Glucohydrolase | Sucrose + H2O <-> D-Fructose + ALPHA-D-GLUCOSE | cytosol | 3.2.1.10, 3.2.1.20, 3.2.1.26 | gvh:HMPREF9231_0082 or fln:FLA_4894 | -
Lactose galactohydrolase | beta-Lactose + H2O <-> beta D-Galactose + ALPHA-D-GLUCOSE | cytosol | 3.2.1.108 | lrs:PX52LOC_03356 | -

Genes: gvg:HMPREF0421_21097, gva:HMPREF0424_1119, con:TQ29_09885, gvh:HMPREF9231_0082, fln:FLA_4894, gvg:HMPREF0421_20414, lacy:A4V08_23345, lrs:PX52LOC_03356

Subsystem: Galactose metabolism